De Novo Triacylglycerol Biosynthesis TG(24:0/22:1(13Z)/18:3(6Z,9Z,12Z)) (SMP0170172)

Organism: Rattus norvegicus
Category: Metabolite Pathway / Metabolic
Propagated by homology from SMP0020355

Reactions among these elements
1. Dihydroxyacetone phosphate + NADH => Glycerol 3-phosphate + NAD; catalyst: Glycerol-3-phosphate dehydrogenase [NAD(+)], cytoplasmic
2. Tetracosanoyl-CoA   + Glycerol 3-phosphate => Coenzyme A + LysoPA(24:0/0:0); catalyst: Glycerol-3-phosphate acyltransferase (Gpat2)
3. LysoPA(24:0/0:0) + Erucoyl-CoA => Coenzyme A + PA(24:0/22:1(13Z)); catalyst: 1-Acyl-sn-glycerol-3-phosphate acyltransferase
4. PA(24:0/22:1(13Z)) + Water => DG(24:0/22:1(13Z)/0:0) + Phosphate; catalyst: Phosphatidate phosphatase
5. DG(24:0/22:1(13Z)/0:0) + γ-Linolenoyl-CoA => TG(24:0/22:1(13Z)/18:3(6Z,9Z,12Z)) + Coenzyme A; catalyst: Diacylglycerol O-acyltransferase

Proteins
Glycerol-3-phosphate dehydrogenase [NAD(+)], cytoplasmic (Gpd1, Q5I0F4)

Metabolites
Coenzyme A; DG(24:0/22:1(13Z)/0:0); Dihydroxyacetone phosphate; Erucoyl-CoA; Glycerol 3-phosphate; Hydrogen Ion; LysoPA(24:0/0:0); NAD; NADH; PA(24:0/22:1(13Z)); Phosphate; Tetracosanoyl-CoA  ; TG(24:0/22:1(13Z)/18:3(6Z,9Z,12Z)); Water; γ-Linolenoyl-CoA

Summary
A triglyceride (TG, triacylglycerol, TAG, or triacylglyceride) is an ester derived from glycerol and three fatty acids. Triglycerides are the main constituents of body fat in humans and other animals, as well as vegetable fat. They are also present in the blood to enable the bidirectional transference of adipose fat and blood glucose from the liver, and are a major component of human skin oils. (Wikipedia) De novo biosynthesis of triglycerides is also known as the phosphatidic acid pathway, and it is mainly associated with the liver and adipose tissue. All membrane-localized enzymes are coloured dark green in the image. First, dihydroxyacetone phosphate (or glycerone phosphate) from glycolysis is used by the cytosolic enzyme glycerol-3-phosphate dehydrogenase [NAD(+)] to synthesize sn-glycerol 3-phosphate. Second, the mitochondrial outer membrane enzyme glycerol-3-phosphate acyltransferase esterifies an acyl-group to the sn-1 position of sn-glycerol 3-phosphate to form 1-acyl-sn-glycerol 3-phosphate (lysophosphatidic acid or LPA). The next three steps are localized to the endoplasmic reticulum membrane. The enzyme 1-acyl-sn-glycerol-3-phosphate acyltransferase converts LPA into phosphatidic acid (1,2-diacyl-sn-glycerol 3-phosphate) by esterifying an acyl-group to the sn-2 position of the glycerol backbone. Next, magnesium-dependent phosphatidate phosphatase catalyzes the conversion of phosphatidic acid into diacylglycerol. Last, the enzyme diacylglycerol O-acyltransferase synthesizes triacylglycerol from diacylglycerol and a fatty acyl-CoA.

References
PMID 15057822, PMID 22673903